Path2Models BMID000000140412: C5-Branched dibasic acid metabolism
Organism: Escherichia coli O7:K1 (strain IAI39 / ExPEC)
11 reactions and 24 genes.
The model assigns no subsystems; reactions are grouped by the KEGG pathway of their KEGG reaction, so a group may be only a fragment of its pathway. Arrows are two-way because the pipeline did not curate directions.

1. R03898 (MNXR15483_i), EC 4.2.1.35
   H2O + citraconate(2-) <-> D-erythro-3-methylmalate(2-)  (intracellular)
   Genes: ECIAI39_0076 or ECIAI39_0077

2. (2R,3S)-3-methylmalate:NAD+ oxidoreductase (MNXR14719_i), EC 1.1.1.85, 1.1.1.n5
   NADH(2-) + CO(2) + 2-oxobutanoate <-> D-erythro-3-methylmalate(2-) + NAD(+)  (intracellular)
   Genes: ECIAI39_0078

3. (R)-2-Methylmalate hydro-lyase (MNXR7636_i), EC 4.2.1.35
   H2O + citraconate(2-) <-> D-citramalate(2-)  (intracellular)
   Genes: ECIAI39_0076 or ECIAI39_0077

4. pyruvate:pyruvate acetaldehydetransferase (decarboxylating) (MNXR392_i), EC 2.2.1.6, 4.1.3.18
   H(+) + 2 pyruvate <-> CO(2) + 2-acetyllactate  (intracellular)
   Genes: ECIAI39_0081 or ECIAI39_0082 or ECIAI39_3017 or ECIAI39_3018 or ECIAI39_4272 or ECIAI39_4273 or MetaCyc_GJ8I_88_MONOMER or MetaCyc_GJ8I_89_MONOMER or MetaCyc_GJ8I_3124_MONOMER or MetaCyc_GJ8I_3125_MONOMER or MetaCyc_GJ8I_4419_MONOMER or MetaCyc_GJ8I_4420_MONOMER

5. methyloxaloacetate carboxy-lyase (2-oxobutanoate-forming) (MNXR6200_i), EC 1.1.1.n5, 4.1.1.3
   H(+) + 2-methyl-3-oxosuccinate(2-) <-> CO(2) + 2-oxobutanoate  (intracellular)

6. Itaconate:CoA ligase (ADP-forming) (MNXR3139_i), EC 6.2.1.5
   CoA + itaconate(2-) + ATP <-> itaconyl-CoA(5-) + ADP + phosphate  (intracellular)
   Genes: ECIAI39_0685 or ECIAI39_0686

7. (2S)-2-hydroxy-2-methylbutanedioate pyruvate-lyase (acetate-forming) (MNXR5769_i), EC 4.1.3.22
   pyruvate + acetate <-> L-citramalate(2-)  (intracellular)
   Genes: MetaCyc_GJ8I_358_MONOMER

8. (S)-2-Methylmalate hydro-lyase (MNXR5974_i), EC 4.2.1.34
   L-citramalate(2-) <-> mesaconate + H2O  (intracellular)

9. L-threo-3-Methylaspartate ammonia-lyase (MNXR5496_i), EC 4.3.1.2
   mesaconate + NH4(+) <-> threo-3-methyl-L-aspartate(1-)  (intracellular)
   Genes: ECIAI39_0701 or MetaCyc_GJ8I_726_MONOMER

10. L-threo-3-Methylaspartate carboxy-aminomethylmutase (MNXR32815_i), EC 5.4.99.1
   L-glutamate <-> threo-3-methyl-L-aspartate(1-)  (intracellular)
   Genes: ECIAI39_0704 or MetaCyc_GJ8I_727_MONOMER or MetaCyc_GJ8I_728_MONOMER or MetaCyc_GJ8I_729_MONOMER

11. R04269 (MNXR32926_i)
   H(+) + threo-3-methyl-L-aspartate(1-) + 2-oxoglutarate <-> H(+) + 2-methyl-3-oxosuccinate(2-) + L-glutamate  (intracellular)

Genes: ECIAI39_0076, ECIAI39_0077, ECIAI39_0078, ECIAI39_0081, ECIAI39_0082, ECIAI39_3017, ECIAI39_3018, ECIAI39_4272, ECIAI39_4273, MetaCyc_GJ8I_88_MONOMER, MetaCyc_GJ8I_89_MONOMER, MetaCyc_GJ8I_3124_MONOMER, MetaCyc_GJ8I_3125_MONOMER, MetaCyc_GJ8I_4419_MONOMER, MetaCyc_GJ8I_4420_MONOMER, ECIAI39_0704, MetaCyc_GJ8I_727_MONOMER, MetaCyc_GJ8I_728_MONOMER, MetaCyc_GJ8I_729_MONOMER, ECIAI39_0701, MetaCyc_GJ8I_726_MONOMER, ECIAI39_0685, ECIAI39_0686, MetaCyc_GJ8I_358_MONOMER